Peptidoglycan biosynthesis - Spiroplasma mirum ATCC 29335
KEGG pathway smir00550
Organism: Spiroplasma mirum ATCC 29335 (Prokaryotes > Bacteria > Mycoplasmatota > Spiroplasma)
Derived from the reference map by orthology, which does not show that the pathway is active here.
Class: Metabolism > Glycan biosynthesis and metabolism

## Reactions
di-trans,poly-cis-Undecaprenol => di-trans,poly-cis-Undecaprenyl phosphate. ATP + di-trans,poly-cis-Undecaprenol <=> ADP + di-trans,poly-cis-Undecaprenyl phosphate (R05626, EC 2.7.1.66). Catalysed by undecaprenol kinase: dgkA (SMM_0760).
trans,trans-Farnesyl diphosphate => di-trans,poly-cis-Undecaprenyl diphosphate. trans,trans-Farnesyl diphosphate + 8 Isopentenyl diphosphate <=> di-trans,poly-cis-Undecaprenyl diphosphate + 8 Diphosphate (R06447, EC 2.5.1.31). Catalysed by undecaprenyl diphosphate synthase: yaeS (SMM_0826).
